AGORA2 Streptococcus oralis SK1074: Ubiquinone and other terpenoid-quinone biosynthesis
Organism: Streptococcus oralis SK1074
9 reactions.

reaction | equation | compartment | EC | gene rule | PMID
2-octaprenyl-6-methoxyphenol hydroxylase (anaerobic) | 2-Octaprenyl-6-methoxyphenol + 2 ATP + 3 H2O + NAD+ => 2-Octaprenyl-6-methoxy-1,4-benzoquinol + 2 ADP + 3 H+ + NADH + 2 phosphate | cytosol | 1.14.13.- | - | -
2-Octaprenyl-6-methoxy-benzoquinol methylase | 2-Octaprenyl-6-methoxy-1,4-benzoquinol + S-Adenosyl-L-methionine => 2-Octaprenyl-3-methyl-6-methoxy- 1,4-benzoquinol + S-Adenosyl-L-homocysteine + H+ | cytosol | 2.1.1.201 | - | -
2-Octaprenyl-3-methyl-6-methoxy-1,4-benzoquinol hydroxylase (anaerobic) | 2-Octaprenyl-3-methyl-6-methoxy- 1,4-benzoquinol + 2 ATP + 3 H2O + NAD+ => 2-Octaprenyl-3-methyl-5-hydroxy-6-methoxy-1,4-benzoquinol + 2 ADP + 3 H+ + NADH + 2 phosphate | cytosol | 1.14.13.- | - | -
3-Dimethylubiquinonol 3-methyltransferase | 2-Octaprenyl-3-methyl-5-hydroxy-6-methoxy-1,4-benzoquinol + S-Adenosyl-L-methionine => S-Adenosyl-L-homocysteine + H+ + Ubiquinol-8 | cytosol | 2.1.1.64 | - | -
S-adenosylmethione:2-demthylmenaquinone methyltransferase (menaquinone 7), reversed | S-Adenosyl-L-homocysteine + H+ + Menaquinone 7 => 2-Demethylmenaquinone 7 + S-Adenosyl-L-methionine | cytosol | 2.1.1.163 | - | -
1,4-dihydroxy-2-naphthoate polyprenyltransferase | 2-Demethylmenaquinone 7 + CO2 + NADH + Diphosphate => 1,4-Dihydroxy-2-naphthoate + all-trans-Heptaprenyl diphosphate + NAD+ | cytosol | 2.5.1.74 | - | -
1,4-dihydroxy-2-naphthoate octaprenyltransferase | 1,4-Dihydroxy-2-naphthoate + H+ + all-trans-Octaprenyl diphosphate => 2-Demethylmenaquinol 8 + CO2 + Diphosphate | cytosol | 2.5.1.74 | - | -
S-adenosylmethione:2-demthylmenaquinole methyltransferase (menaquinone 8) | 2-Demethylmenaquinol 8 + S-Adenosyl-L-methionine => S-Adenosyl-L-homocysteine + H+ + Menaquinol 8 | cytosol | 2.1.1.163 | - | -
2-Octaprenylphenol hydroxylase (anaerobic) | 2-Octaprenylphenol + 2 ATP + 3 H2O + NAD+ => 2-Octaprenyl-6-hydroxyphenol + 2 ADP + 3 H+ + NADH + 2 phosphate | cytosol | - | - | -